KBase model GCF_000214825.1: D-Alanine metabolism
Organism: Thiomicrospira cyclica ALM1
3 reactions and 2 genes.
The model file names no subsystems; reactions are grouped by the subsystem or pathway that their identifiers have in BiGG, VMH, KEGG or MetaCyc, so a group may be only a fragment of its pathway.

reaction | equation | compartment | EC | gene rule | PMID
alanine racemase | L-Alanine <-> D-Alanine | cytosol | 5.1.1.1 | THICY_RS04155 | -
D-Alanine:2-oxoglutarate aminotransferase | 2-Oxoglutarate + D-Alanine <-> Pyruvate + D-Glutamate | cytosol | 2.6.1.21 | THICY_RS06385 | -
D-AlanineD-Alanine ligase (ADP-forming) | ATP + 2 D-Alanine -> ADP + Phosphate + H+ + Ala-Ala | cytosol | 6.3.2.4 | - | -

Genes: THICY_RS06385, THICY_RS04155